AGORA2 Enterococcus faecalis T14: Fatty acid oxidation
Organism: Enterococcus faecalis T14
3 reactions and 5 genes.

1. Acetyl Coenzyme A Carboxylase, EC 6.4.1.2
   Acetyl-CoA + ATP + Bicarbonate → ADP + H+ + Malonyl-CoA + phosphate  (cytosol)
   Genes: UCQ_RS03770

2. Malonyl Coenzyme A-Acp Transacylase, EC 2.3.1.85
   acyl carrier protein + Malonyl-CoA ⇌ CoA + Malonyl-[acyl-carrier protein]  (cytosol)
   Genes: UCQ_RS16280

3. Acetyl Coenzyme A Acp Transacylase, EC 2.3.1.38
   acyl carrier protein + Acetyl-CoA ⇌ Acetyl-ACP + CoA  (cytosol)
   Genes: (UCQ_RS16270 or UCQ_RS05270) and UCQ_RS16295